A KEGG organism pathway
Organism: Bacillus velezensis NAU-B3 (Prokaryotes > Bacteria > Bacilli > Bacillus)
Projected from a reference pathway through KEGG orthologs, so not all of it need apply to this organism.

## Reaction sequence 1 (genes listed for only part of it)
Step 1: Acetyl-CoA + Oxaloacetate <=> Citrate. Citrate + CoA <=> Acetyl-CoA + H2O + Oxaloacetate (R00351, EC 2.3.3.1, 2.3.3.5). Catalysed by citrate synthase: mmgD (BAPNAU_1343), citA (BAPNAU_2832), citZ (BAPNAU_0935).
Step 2: Citrate <=> cis-Aconitate. Citrate <=> cis-Aconitate + H2O (R01325, EC 4.2.1.3). Catalysed by aconitate hydratase: acnA (BAPNAU_1962).
Step 3: cis-Aconitate <=> Isocitrate. Isocitrate <=> cis-Aconitate + H2O (R01900, EC 4.2.1.3). Catalysed by aconitate hydratase: acnA.
Step 4: Isocitrate => Glyoxylate. Reaction R00479. No gene is listed for this step.
Step 5: Acetyl-CoA + Glyoxylate => (S)-Malate. Reaction R00472 or R00473 then R10612. No gene is listed for this step.
Step 6: (S)-Malate <=> Oxaloacetate. (S)-Malate + NAD+ <=> Oxaloacetate + NADH + H+ (R00342, EC 1.1.1.37). Catalysed by malate dehydrogenase: mdh (BAPNAU_0937).

## Further reactions
* Acetyl-CoA => Acetoacetyl-CoA. 2 Acetyl-CoA <=> CoA + Acetoacetyl-CoA (R00238, EC 2.3.1.9). Catalysed by acetyl-CoA C-acetyltransferase: mmgA (BAPNAU_1340), yhfS (BAPNAU_2744).
* (2S)-Ethylmalonyl-CoA <=> (2R)-Ethylmalonyl-CoA (R09979, EC 5.1.99.1). Catalysed by methylmalonyl-CoA/ethylmalonyl-CoA epimerase: yqjC (BAPNAU_1362).
* Propanoyl-CoA => (S)-Methylmalonyl-CoA. ATP + Propanoyl-CoA + HCO3- <=> ADP + Orthophosphate + (S)-Methylmalonyl-CoA (R01859, EC 6.4.1.3). Catalysed by propionyl-CoA carboxylase beta subunit: yqjD (BAPNAU_1363).
* (S)-Methylmalonyl-CoA => (R)-Methylmalonyl-CoA. (R)-Methylmalonyl-CoA <=> (S)-Methylmalonyl-CoA (R02765, EC 5.1.99.1). Catalysed by methylmalonyl-CoA/ethylmalonyl-CoA epimerase: yqjC.
* Glycolate + Oxygen <=> Glyoxylate + Hydrogen peroxide (R00475, EC 1.1.3.15). Catalysed by glycolate dehydrogenase FAD-linked subunit: glcD (BAPNAU_0978); glycolate dehydrogenase iron-sulfur subunit: glcF (BAPNAU_0977).
* Hydrogen peroxide => Oxygen. 2 Hydrogen peroxide <=> Oxygen + 2 H2O (R00009, EC 1.11.1.6). Catalysed by catalase: katA (BAPNAU_0827), kat (BAPNAU_3790), katE (BAPNAU_3814).
* Glyoxylate + L-Glutamate => 2-Oxoglutarate + Glycine. Glycine + 2-Oxoglutarate <=> Glyoxylate + L-Glutamate (R00372, EC 2.6.1.-). Catalysed by 2-aminoadipate transaminase: BAPNAU_3328.
* Glyoxylate => Glycine. L-Alanine + Glyoxylate <=> Pyruvate + Glycine (R00369, EC 2.6.1.-). Catalysed by 2-aminoadipate transaminase: BAPNAU_3328.
* Glycine => L-Serine. 5,10-Methylenetetrahydrofolate + Glycine + H2O <=> Tetrahydrofolate + L-Serine (R00945, EC 2.1.2.1). Catalysed by glycine hydroxymethyltransferase: glyA (BAPNAU_3607).
* Hydroxypyruvate => D-Glycerate. D-Glycerate + NAD+ <=> Hydroxypyruvate + NADH + H+ (R01388, EC 1.1.1.81). Catalysed by glyoxylate/hydroxypyruvate/2-ketogluconate reductase: yvcT (BAPNAU_3382).
* Hydroxypyruvate => D-Glycerate. D-Glycerate + NADP+ <=> Hydroxypyruvate + NADPH + H+ (R01392, EC 1.1.1.79, 1.1.1.81). Catalysed by glyoxylate/hydroxypyruvate/2-ketogluconate reductase: yvcT.
* Glycine => Ammonia. Glycine + Tetrahydrofolate + NAD+ <=> 5,10-Methylenetetrahydrofolate + Ammonia + CO2 + NADH + H+ (R01221, EC 1.4.1.27). Catalysed by glycine cleavage system P protein (glycine dehydrogenase) subunit 1: yqhJ (BAPNAU_1294); glycine cleavage system P protein (glycine dehydrogenase) subunit 2: yqhK (BAPNAU_1295); dihydrolipoyl dehydrogenase: acoL (BAPNAU_0764), bfmbC (BAPNAU_1351), pdhD (BAPNAU_2308); glycine cleavage system T protein (aminomethyltransferase): gcvT (BAPNAU_1293); glycine cleavage system H protein: gcvH (BAPNAU_3170), gcvH2 (BAPNAU_3238).
* Oxalate => Formate. Oxalate <=> Formate + CO2 (R00522, EC 4.1.1.2). Catalysed by oxalate decarboxylase: oxdC1 (BAPNAU_1520), oxdC3 (BAPNAU_3219).
* Formate <=> CO2. Formate + NAD+ <=> H+ + CO2 + NADH (R00519, EC 1.17.1.9). Catalysed by formate dehydrogenase major subunit: yrhE (BAPNAU_1130), fdhA (BAPNAU_2564).
* Glycolate <=> Glyoxylate. Glycolate + NADP+ <=> Glyoxylate + NADPH + H+ (R00465, EC 1.1.1.79). Catalysed by glyoxylate/hydroxypyruvate/2-ketogluconate reductase: yvcT.
* Glycolate => Glyoxylate. Glycolate + Acceptor <=> Glyoxylate + Reduced acceptor (R00476, EC 1.1.99.14). Catalysed by glycolate dehydrogenase FAD-linked subunit: glcD; glycolate dehydrogenase iron-sulfur subunit: glcF.
* L-Glutamate => L-Glutamine. ATP + L-Glutamate + Ammonia <=> ADP + Orthophosphate + L-Glutamine (R00253, EC 6.3.1.2). Catalysed by glutamine synthetase: glnA (BAPNAU_2017).
* D-Glycerate => 2-Phospho-D-glycerate. D-Glycerate + ATP <=> 2-Phospho-D-glycerate + ADP (R08572, EC 2.7.1.165). Catalysed by glycerate 2-kinase: glxK (BAPNAU_0014).
* Acetate => Acetyl-CoA. ATP + Acetate + CoA <=> AMP + Diphosphate + Acetyl-CoA (R00235, EC 6.2.1.1). Catalysed by acetyl-CoA synthetase: acsA1 (BAPNAU_0875), acsA3 (BAPNAU_0901).
* 4-Hydroxy-2-oxoglutarate <=> Pyruvate + Glyoxylate (R00470, EC 4.1.3.42). Catalysed by 2-dehydro-3-deoxyphosphogluconate aldolase / (4S)-4-hydroxy-2-oxoglutarate aldolase: kdgA (BAPNAU_1945).
* N-Formylderivatives => Formate. 10-Formyltetrahydrofolate + H2O <=> Formate + Tetrahydrofolate (R00944, EC 3.5.1.10). Catalysed by formyltetrahydrofolate deformylase: purU (BAPNAU_2474).
* meso-Tartaric acid <=> 2-Hydroxy-3-oxosuccinate. meso-Tartaric acid + NAD+ <=> 2-Hydroxy-3-oxosuccinate + NADH + H+ (R02545, EC 1.1.1.93). Catalysed by tartrate dehydrogenase/decarboxylase / D-malate dehydrogenase: ycsA (BAPNAU_0535).
* (R,R)-Tartaric acid <=> 2-Hydroxy-3-oxosuccinate. (R,R)-Tartaric acid + NAD+ <=> 2-Hydroxy-3-oxosuccinate + NADH + H+ (R06180, EC 1.1.1.93). Catalysed by tartrate dehydrogenase/decarboxylase / D-malate dehydrogenase: ycsA.

## Compounds on the reference map, across all species
Oxygen; CO2; Ammonia; Pyruvate; Acetyl-CoA; L-Glutamate; 2-Oxoglutarate; Hydrogen peroxide; Acetate; Oxaloacetate; Glycine; Succinate; Glyoxylate; Formate; L-Glutamine; L-Serine; Succinyl-CoA; Propanoyl-CoA; Glycerone phosphate; Butanoyl-CoA; (S)-Malate; Citrate; Glycolate; Hydroxypyruvate; 3-Phospho-D-glycerate; Oxalate; D-Glycerate; Glycolaldehyde; Isocitrate; Oxalyl-CoA; Acetoacetyl-CoA; cis-Aconitate; meso-Tartaric acid; 2-Phospho-D-glycerate; (S)-Methylmalonyl-CoA; Formyl-CoA; Crotonoyl-CoA; Pentanoyl-CoA; (R,R)-Tartaric acid; Dihydroxyfumarate; 2-Phosphoglycolate; 4-Hydroxy-2-oxoglutarate; 2-Hydroxy-3-oxopropanoate; D-Ribulose 1,5-bisphosphate; (R)-Methylmalonyl-CoA; Ethylene glycol; Mesaconate; 3-Ethylmalate; 3-Oxalomalate; 3-Propylmalate; Formyl phosphate; 2-Hydroxy-3-oxoadipate; 2-Hydroxy-3-oxosuccinate; trans-2,3-Epoxysuccinate; (R)-3-Hydroxybutanoyl-CoA; L-threo-3-Methylaspartate; L-Malyl-CoA; L-erythro-3-Methylmalyl-CoA; 2-Methylfumaryl-CoA; N-Formylderivatives; (2S)-Ethylmalonyl-CoA; (2S)-Methylsuccinyl-CoA; (2R)-Ethylmalonyl-CoA; D-Ribulose 1-phosphate

The pathway described above: Glyoxylate and dicarboxylate metabolism - Bacillus velezensis NAU-B3
KEGG pathway bamb00630
Class: Metabolism > Carbohydrate metabolism

## Modules complete in this genome
* Glycine cleavage system (M00621)

## Related pathways
* Glycolysis / Gluconeogenesis; Citrate cycle (TCA cycle); Pentose phosphate pathway; Ascorbate and aldarate metabolism; Fatty acid degradation; Purine metabolism; Alanine, aspartate and glutamate metabolism; Glycine, serine and threonine metabolism; Pyruvate metabolism; Carbon fixation by Calvin cycle; Vitamin B6 metabolism; Nitrogen metabolism
